biotin biosynthesis I in an organism or community that the file does not name
Subsystem of Tepidimicrobiaceae_MAG_07_testmultiplegenomes (TheMEMOLab/SalmonMicrobialGenomeAtlas_SMGA), a genome-scale metabolic model of an organism or community that the file does not name. It holds 5 reactions and 3 genes.
The model file names no subsystems; reactions are grouped by the subsystem or pathway that their identifiers have in BiGG, VMH, KEGG or MetaCyc, so a group may be only a fragment of its pathway.

1. 3 oxo pimeloyl acp methyl ester reductase (R_rxn21861), EC 1.1.1.100
   H+ + NADPH + 3-Ketopimeloyl-ACP-methyl-esters ⇌ NADP+ + 3-hydroxypimeloyl-ACP-methyl-esters  (cytosol)
   Genes: Tepidimicrobiaceae_MAG_07__testmultiplegenomes.RAST.CDS.3319

2. RXN 11481c (R_rxn21862), EC 4.2.1.59
   3-hydroxypimeloyl-ACP-methyl-esters → H2O + Enoylpimeloyl-ACP-methyl-esters  (cytosol)
   Genes: Tepidimicrobiaceae_MAG_07__testmultiplegenomes.RAST.CDS.4218

3. 3 oxo glutaryl acp methyl ester synthase (R_rxn47768)
   Malonyl-[acyl-carrier protein] + Malonyl-acp-methyl-ester ⇌ CO2 + ACP + 3-Ketoglutaryl-ACP-methyl-ester  (cytosol)
   Genes: Tepidimicrobiaceae_MAG_07__testmultiplegenomes.RAST.CDS.3317

4. 3 oxo glutaryl acp methyl ester reductase (R_rxn21857), EC 1.1.1.100
   H+ + NADPH + 3-Ketoglutaryl-ACP-methyl-ester ⇌ NADP+ + 3-Hydroxyglutaryl-ACP-methyl-ester  (cytosol)
   Genes: Tepidimicrobiaceae_MAG_07__testmultiplegenomes.RAST.CDS.3319

5. RXN 11477c (R_rxn21858), EC 4.2.1.59
   3-Hydroxyglutaryl-ACP-methyl-ester → H2O + Enoylglutaryl-ACP-methyl-esters  (cytosol)
   Genes: Tepidimicrobiaceae_MAG_07__testmultiplegenomes.RAST.CDS.4218

Genes: Tepidimicrobiaceae_MAG_07__testmultiplegenomes.RAST.CDS.3319, Tepidimicrobiaceae_MAG_07__testmultiplegenomes.RAST.CDS.4218, Tepidimicrobiaceae_MAG_07__testmultiplegenomes.RAST.CDS.3317